A KEGG organism pathway
Organism: Chlamydia trachomatis L2b/Ams1 (Prokaryotes > Bacteria > Chlamydiota > Chlamydia)
The steps and any description are KEGG's general ones. This genome's genes are matched to them by orthology.

## Genes
L2BAMS1_00320: DNA-directed RNA polymerase subunit beta [K03043; EC 2.7.7.6]
L2BAMS1_00319: DNA-directed RNA polymerase subunit beta' [K03046; EC 2.7.7.6]
L2BAMS1_00533: DNA-directed RNA polymerase subunit alpha [K03040; EC 2.7.7.6]

Name of this pathway: RNA polymerase - Chlamydia trachomatis L2b/Ams1
KEGG pathway ctrm03020
Class: Genetic Information Processing > Transcription
